pcSecPichia_NG (edkerk/pcSecYeastSpecies): Reactions with no subsystem (part 84 of 116)
Organism: Komagataella phaffii GS115
18053 reactions and 849 genes.

15623. r_PAS_chr2-1_0751_peptide_translation
   262 H2O + 131 ATP + 131 GTP + 4 L-Tyrosyl-tRNA(Tyr) + 7 L-Alanyl-tRNA(Ala) + 4 L-Arginyl-tRNA(Arg) + 5 L-Asparaginyl-tRNA(Asn) + 4 Glycyl-tRNA(Gly) + L-Histidyl-tRNA(His) + 6 L-Isoleucyl-tRNA(Ile) + 3 L-Leucyl-tRNA(Leu) + 4 L-Lysine-tRNA (Lys) + 3 L-Methionyl-tRNA (Met) + 4 L-Phenylalanyl-tRNA(Phe) + 5 L-Prolyl-tRNA(Pro) + 2 L-Seryl-tRNA(Ser) + 3 L-Threonyl-tRNA(Thr) + L-Tryptophanyl-tRNA(Trp) + 4 L-Valyl-tRNA(Val) + 3 L-Aspartyl-tRNA(Asp) + 2 L-Glutamyl-tRNA(Glu) => 262 H+ + 262 Phosphate + 131 ADP + 131 GDP + 4 tRNA(Tyr) + 7 tRNA(Ala) + 4 tRNA(Arg) + 5 tRNA(Asn) + 4 tRNA(Gly) + tRNA(His) + 6 tRNA(Ile) + 3 tRNA(Leu) + 4 tRNA(Lys) + 3 tRNA(Met) + 4 tRNA(Phe) + 5 tRNA(Pro) + 2 tRNA(Ser) + 3 tRNA(Thr) + tRNA(Trp) + 4 tRNA(Val) + 3 tRNA(Asp) + 2 tRNA (Glu) + PAS_chr2-1_0751_peptide  (cytoplasm)

15624. r_PAS_chr2-1_0752_peptide_translation
   2362 H2O + 1181 ATP + 1181 GTP + 27 L-Tyrosyl-tRNA(Tyr) + 33 L-Alanyl-tRNA(Ala) + 32 L-Arginyl-tRNA(Arg) + 30 L-Asparaginyl-tRNA(Asn) + 10 L-Cysteinyl-tRNA(Cys) + 17 L-Glutaminyl-tRNA(Gln) + 36 Glycyl-tRNA(Gly) + 13 L-Histidyl-tRNA(His) + 38 L-Isoleucyl-tRNA(Ile) + 62 L-Leucyl-tRNA(Leu) + 35 L-Lysine-tRNA (Lys) + 9 L-Methionyl-tRNA (Met) + 27 L-Phenylalanyl-tRNA(Phe) + 22 L-Prolyl-tRNA(Pro) + 63 L-Seryl-tRNA(Ser) + 22 L-Threonyl-tRNA(Thr) + 5 L-Tryptophanyl-tRNA(Trp) + 32 L-Valyl-tRNA(Val) + 29 L-Aspartyl-tRNA(Asp) + 48 L-Glutamyl-tRNA(Glu) => 2362 H+ + 2362 Phosphate + 1181 ADP + 1181 GDP + 27 tRNA(Tyr) + 33 tRNA(Ala) + 32 tRNA(Arg) + 30 tRNA(Asn) + 10 tRNA(Cys) + 17 tRNA(Gln) + 36 tRNA(Gly) + 13 tRNA(His) + 38 tRNA(Ile) + 62 tRNA(Leu) + 35 tRNA(Lys) + 9 tRNA(Met) + 27 tRNA(Phe) + 22 tRNA(Pro) + 63 tRNA(Ser) + 22 tRNA(Thr) + 5 tRNA(Trp) + 32 tRNA(Val) + 29 tRNA(Asp) + 48 tRNA (Glu) + PAS_chr2-1_0752_peptide  (cytoplasm)

15625. r_PAS_chr2-1_0753_peptide_translation
   2142 H2O + 1071 ATP + 1071 GTP + 30 L-Tyrosyl-tRNA(Tyr) + 24 L-Alanyl-tRNA(Ala) + 23 L-Arginyl-tRNA(Arg) + 29 L-Asparaginyl-tRNA(Asn) + 3 L-Cysteinyl-tRNA(Cys) + 16 L-Glutaminyl-tRNA(Gln) + 32 Glycyl-tRNA(Gly) + 19 L-Histidyl-tRNA(His) + 26 L-Isoleucyl-tRNA(Ile) + 50 L-Leucyl-tRNA(Leu) + 36 L-Lysine-tRNA (Lys) + 12 L-Methionyl-tRNA (Met) + 30 L-Phenylalanyl-tRNA(Phe) + 20 L-Prolyl-tRNA(Pro) + 34 L-Seryl-tRNA(Ser) + 35 L-Threonyl-tRNA(Thr) + 13 L-Tryptophanyl-tRNA(Trp) + 39 L-Valyl-tRNA(Val) + 33 L-Aspartyl-tRNA(Asp) + 31 L-Glutamyl-tRNA(Glu) => 2142 H+ + 2142 Phosphate + 1071 ADP + 1071 GDP + 30 tRNA(Tyr) + 24 tRNA(Ala) + 23 tRNA(Arg) + 29 tRNA(Asn) + 3 tRNA(Cys) + 16 tRNA(Gln) + 32 tRNA(Gly) + 19 tRNA(His) + 26 tRNA(Ile) + 50 tRNA(Leu) + 36 tRNA(Lys) + 12 tRNA(Met) + 30 tRNA(Phe) + 20 tRNA(Pro) + 34 tRNA(Ser) + 35 tRNA(Thr) + 13 tRNA(Trp) + 39 tRNA(Val) + 33 tRNA(Asp) + 31 tRNA (Glu) + PAS_chr2-1_0753_peptide  (cytoplasm)

15626. r_PAS_chr2-1_0756_peptide_translation
   5778 H2O + 2889 ATP + 2889 GTP + 59 L-Tyrosyl-tRNA(Tyr) + 87 L-Alanyl-tRNA(Ala) + 84 L-Arginyl-tRNA(Arg) + 75 L-Asparaginyl-tRNA(Asn) + 24 L-Cysteinyl-tRNA(Cys) + 44 L-Glutaminyl-tRNA(Gln) + 73 Glycyl-tRNA(Gly) + 21 L-Histidyl-tRNA(His) + 97 L-Isoleucyl-tRNA(Ile) + 137 L-Leucyl-tRNA(Leu) + 87 L-Lysine-tRNA (Lys) + 29 L-Methionyl-tRNA (Met) + 77 L-Phenylalanyl-tRNA(Phe) + 55 L-Prolyl-tRNA(Pro) + 111 L-Seryl-tRNA(Ser) + 92 L-Threonyl-tRNA(Thr) + 16 L-Tryptophanyl-tRNA(Trp) + 107 L-Valyl-tRNA(Val) + 79 L-Aspartyl-tRNA(Asp) + 90 L-Glutamyl-tRNA(Glu) => 5778 H+ + 5778 Phosphate + 2889 ADP + 2889 GDP + 59 tRNA(Tyr) + 87 tRNA(Ala) + 84 tRNA(Arg) + 75 tRNA(Asn) + 24 tRNA(Cys) + 44 tRNA(Gln) + 73 tRNA(Gly) + 21 tRNA(His) + 97 tRNA(Ile) + 137 tRNA(Leu) + 87 tRNA(Lys) + 29 tRNA(Met) + 77 tRNA(Phe) + 55 tRNA(Pro) + 111 tRNA(Ser) + 92 tRNA(Thr) + 16 tRNA(Trp) + 107 tRNA(Val) + 79 tRNA(Asp) + 90 tRNA (Glu) + PAS_chr2-1_0756_peptide  (cytoplasm)

15627. r_PAS_chr2-1_0759_peptide_translation
   1806 H2O + 903 ATP + 903 GTP + 14 L-Tyrosyl-tRNA(Tyr) + 20 L-Alanyl-tRNA(Ala) + 12 L-Arginyl-tRNA(Arg) + 20 L-Asparaginyl-tRNA(Asn) + 11 L-Cysteinyl-tRNA(Cys) + 19 L-Glutaminyl-tRNA(Gln) + 18 Glycyl-tRNA(Gly) + 10 L-Histidyl-tRNA(His) + 32 L-Isoleucyl-tRNA(Ile) + 68 L-Leucyl-tRNA(Leu) + 33 L-Lysine-tRNA (Lys) + 13 L-Methionyl-tRNA (Met) + 30 L-Phenylalanyl-tRNA(Phe) + 20 L-Prolyl-tRNA(Pro) + 35 L-Seryl-tRNA(Ser) + 19 L-Threonyl-tRNA(Thr) + 7 L-Tryptophanyl-tRNA(Trp) + 29 L-Valyl-tRNA(Val) + 23 L-Aspartyl-tRNA(Asp) + 18 L-Glutamyl-tRNA(Glu) => 1806 H+ + 1806 Phosphate + 903 ADP + 903 GDP + 14 tRNA(Tyr) + 20 tRNA(Ala) + 12 tRNA(Arg) + 20 tRNA(Asn) + 11 tRNA(Cys) + 19 tRNA(Gln) + 18 tRNA(Gly) + 10 tRNA(His) + 32 tRNA(Ile) + 68 tRNA(Leu) + 33 tRNA(Lys) + 13 tRNA(Met) + 30 tRNA(Phe) + 20 tRNA(Pro) + 35 tRNA(Ser) + 19 tRNA(Thr) + 7 tRNA(Trp) + 29 tRNA(Val) + 23 tRNA(Asp) + 18 tRNA (Glu) + PAS_chr2-1_0759_peptide  (cytoplasm)

15628. r_PAS_chr2-1_0760_peptide_translation
   946 H2O + 473 ATP + 473 GTP + 7 L-Tyrosyl-tRNA(Tyr) + 15 L-Alanyl-tRNA(Ala) + 16 L-Arginyl-tRNA(Arg) + 9 L-Asparaginyl-tRNA(Asn) + 3 L-Cysteinyl-tRNA(Cys) + 11 L-Glutaminyl-tRNA(Gln) + 11 Glycyl-tRNA(Gly) + L-Histidyl-tRNA(His) + 15 L-Isoleucyl-tRNA(Ile) + 23 L-Leucyl-tRNA(Leu) + 13 L-Lysine-tRNA (Lys) + 8 L-Methionyl-tRNA (Met) + 11 L-Phenylalanyl-tRNA(Phe) + 14 L-Prolyl-tRNA(Pro) + 16 L-Seryl-tRNA(Ser) + 13 L-Threonyl-tRNA(Thr) + 2 L-Tryptophanyl-tRNA(Trp) + 15 L-Valyl-tRNA(Val) + 11 L-Aspartyl-tRNA(Asp) + 22 L-Glutamyl-tRNA(Glu) => 946 H+ + 946 Phosphate + 473 ADP + 473 GDP + 7 tRNA(Tyr) + 15 tRNA(Ala) + 16 tRNA(Arg) + 9 tRNA(Asn) + 3 tRNA(Cys) + 11 tRNA(Gln) + 11 tRNA(Gly) + tRNA(His) + 15 tRNA(Ile) + 23 tRNA(Leu) + 13 tRNA(Lys) + 8 tRNA(Met) + 11 tRNA(Phe) + 14 tRNA(Pro) + 16 tRNA(Ser) + 13 tRNA(Thr) + 2 tRNA(Trp) + 15 tRNA(Val) + 11 tRNA(Asp) + 22 tRNA (Glu) + PAS_chr2-1_0760_peptide  (cytoplasm)

15629. r_PAS_chr2-1_0763_peptide_translation
   1182 H2O + 591 ATP + 591 GTP + 12 L-Tyrosyl-tRNA(Tyr) + 16 L-Alanyl-tRNA(Ala) + 16 L-Arginyl-tRNA(Arg) + 13 L-Asparaginyl-tRNA(Asn) + 2 L-Cysteinyl-tRNA(Cys) + 11 L-Glutaminyl-tRNA(Gln) + 27 Glycyl-tRNA(Gly) + 7 L-Histidyl-tRNA(His) + 15 L-Isoleucyl-tRNA(Ile) + 29 L-Leucyl-tRNA(Leu) + 16 L-Lysine-tRNA (Lys) + 12 L-Methionyl-tRNA (Met) + 16 L-Phenylalanyl-tRNA(Phe) + 8 L-Prolyl-tRNA(Pro) + 19 L-Seryl-tRNA(Ser) + 20 L-Threonyl-tRNA(Thr) + L-Tryptophanyl-tRNA(Trp) + 22 L-Valyl-tRNA(Val) + 20 L-Aspartyl-tRNA(Asp) + 13 L-Glutamyl-tRNA(Glu) => 1182 H+ + 1182 Phosphate + 591 ADP + 591 GDP + 12 tRNA(Tyr) + 16 tRNA(Ala) + 16 tRNA(Arg) + 13 tRNA(Asn) + 2 tRNA(Cys) + 11 tRNA(Gln) + 27 tRNA(Gly) + 7 tRNA(His) + 15 tRNA(Ile) + 29 tRNA(Leu) + 16 tRNA(Lys) + 12 tRNA(Met) + 16 tRNA(Phe) + 8 tRNA(Pro) + 19 tRNA(Ser) + 20 tRNA(Thr) + tRNA(Trp) + 22 tRNA(Val) + 20 tRNA(Asp) + 13 tRNA (Glu) + PAS_chr2-1_0763_peptide  (cytoplasm)

15630. r_PAS_chr2-1_0767_peptide_translation
   2678 H2O + 1339 ATP + 1339 GTP + 27 L-Tyrosyl-tRNA(Tyr) + 48 L-Alanyl-tRNA(Ala) + 33 L-Arginyl-tRNA(Arg) + 25 L-Asparaginyl-tRNA(Asn) + 4 L-Cysteinyl-tRNA(Cys) + 10 L-Glutaminyl-tRNA(Gln) + 57 Glycyl-tRNA(Gly) + 16 L-Histidyl-tRNA(His) + 43 L-Isoleucyl-tRNA(Ile) + 57 L-Leucyl-tRNA(Leu) + 39 L-Lysine-tRNA (Lys) + 5 L-Methionyl-tRNA (Met) + 25 L-Phenylalanyl-tRNA(Phe) + 40 L-Prolyl-tRNA(Pro) + 43 L-Seryl-tRNA(Ser) + 41 L-Threonyl-tRNA(Thr) + 14 L-Tryptophanyl-tRNA(Trp) + 57 L-Valyl-tRNA(Val) + 42 L-Aspartyl-tRNA(Asp) + 43 L-Glutamyl-tRNA(Glu) => 2678 H+ + 2678 Phosphate + 1339 ADP + 1339 GDP + 27 tRNA(Tyr) + 48 tRNA(Ala) + 33 tRNA(Arg) + 25 tRNA(Asn) + 4 tRNA(Cys) + 10 tRNA(Gln) + 57 tRNA(Gly) + 16 tRNA(His) + 43 tRNA(Ile) + 57 tRNA(Leu) + 39 tRNA(Lys) + 5 tRNA(Met) + 25 tRNA(Phe) + 40 tRNA(Pro) + 43 tRNA(Ser) + 41 tRNA(Thr) + 14 tRNA(Trp) + 57 tRNA(Val) + 42 tRNA(Asp) + 43 tRNA (Glu) + PAS_chr2-1_0767_peptide  (cytoplasm)

15631. r_PAS_chr2-1_0769_peptide_translation
   2026 H2O + 1013 ATP + 1013 GTP + 16 L-Tyrosyl-tRNA(Tyr) + 42 L-Alanyl-tRNA(Ala) + 23 L-Arginyl-tRNA(Arg) + 28 L-Asparaginyl-tRNA(Asn) + 5 L-Cysteinyl-tRNA(Cys) + 17 L-Glutaminyl-tRNA(Gln) + 35 Glycyl-tRNA(Gly) + 12 L-Histidyl-tRNA(His) + 43 L-Isoleucyl-tRNA(Ile) + 35 L-Leucyl-tRNA(Leu) + 31 L-Lysine-tRNA (Lys) + 17 L-Methionyl-tRNA (Met) + 13 L-Phenylalanyl-tRNA(Phe) + 20 L-Prolyl-tRNA(Pro) + 33 L-Seryl-tRNA(Ser) + 29 L-Threonyl-tRNA(Thr) + 3 L-Tryptophanyl-tRNA(Trp) + 44 L-Valyl-tRNA(Val) + 28 L-Aspartyl-tRNA(Asp) + 32 L-Glutamyl-tRNA(Glu) => 2026 H+ + 2026 Phosphate + 1013 ADP + 1013 GDP + 16 tRNA(Tyr) + 42 tRNA(Ala) + 23 tRNA(Arg) + 28 tRNA(Asn) + 5 tRNA(Cys) + 17 tRNA(Gln) + 35 tRNA(Gly) + 12 tRNA(His) + 43 tRNA(Ile) + 35 tRNA(Leu) + 31 tRNA(Lys) + 17 tRNA(Met) + 13 tRNA(Phe) + 20 tRNA(Pro) + 33 tRNA(Ser) + 29 tRNA(Thr) + 3 tRNA(Trp) + 44 tRNA(Val) + 28 tRNA(Asp) + 32 tRNA (Glu) + PAS_chr2-1_0769_peptide  (cytoplasm)

15632. r_PAS_chr2-1_0770_peptide_translation
   1942 H2O + 971 ATP + 971 GTP + 12 L-Tyrosyl-tRNA(Tyr) + 23 L-Alanyl-tRNA(Ala) + 28 L-Arginyl-tRNA(Arg) + 18 L-Asparaginyl-tRNA(Asn) + 7 L-Cysteinyl-tRNA(Cys) + 22 L-Glutaminyl-tRNA(Gln) + 25 Glycyl-tRNA(Gly) + 16 L-Histidyl-tRNA(His) + 42 L-Isoleucyl-tRNA(Ile) + 58 L-Leucyl-tRNA(Leu) + 22 L-Lysine-tRNA (Lys) + 13 L-Methionyl-tRNA (Met) + 17 L-Phenylalanyl-tRNA(Phe) + 22 L-Prolyl-tRNA(Pro) + 30 L-Seryl-tRNA(Ser) + 39 L-Threonyl-tRNA(Thr) + 3 L-Tryptophanyl-tRNA(Trp) + 32 L-Valyl-tRNA(Val) + 33 L-Aspartyl-tRNA(Asp) + 23 L-Glutamyl-tRNA(Glu) => 1942 H+ + 1942 Phosphate + 971 ADP + 971 GDP + 12 tRNA(Tyr) + 23 tRNA(Ala) + 28 tRNA(Arg) + 18 tRNA(Asn) + 7 tRNA(Cys) + 22 tRNA(Gln) + 25 tRNA(Gly) + 16 tRNA(His) + 42 tRNA(Ile) + 58 tRNA(Leu) + 22 tRNA(Lys) + 13 tRNA(Met) + 17 tRNA(Phe) + 22 tRNA(Pro) + 30 tRNA(Ser) + 39 tRNA(Thr) + 3 tRNA(Trp) + 32 tRNA(Val) + 33 tRNA(Asp) + 23 tRNA (Glu) + PAS_chr2-1_0770_peptide  (cytoplasm)

15633. r_PAS_chr2-1_0771_peptide_translation
   2394 H2O + 1197 ATP + 1197 GTP + 25 L-Tyrosyl-tRNA(Tyr) + 42 L-Alanyl-tRNA(Ala) + 29 L-Arginyl-tRNA(Arg) + 25 L-Asparaginyl-tRNA(Asn) + 6 L-Cysteinyl-tRNA(Cys) + 18 L-Glutaminyl-tRNA(Gln) + 39 Glycyl-tRNA(Gly) + 14 L-Histidyl-tRNA(His) + 43 L-Isoleucyl-tRNA(Ile) + 49 L-Leucyl-tRNA(Leu) + 36 L-Lysine-tRNA (Lys) + 15 L-Methionyl-tRNA (Met) + 29 L-Phenylalanyl-tRNA(Phe) + 26 L-Prolyl-tRNA(Pro) + 51 L-Seryl-tRNA(Ser) + 40 L-Threonyl-tRNA(Thr) + 9 L-Tryptophanyl-tRNA(Trp) + 30 L-Valyl-tRNA(Val) + 35 L-Aspartyl-tRNA(Asp) + 37 L-Glutamyl-tRNA(Glu) => 2394 H+ + 2394 Phosphate + 1197 ADP + 1197 GDP + 25 tRNA(Tyr) + 42 tRNA(Ala) + 29 tRNA(Arg) + 25 tRNA(Asn) + 6 tRNA(Cys) + 18 tRNA(Gln) + 39 tRNA(Gly) + 14 tRNA(His) + 43 tRNA(Ile) + 49 tRNA(Leu) + 36 tRNA(Lys) + 15 tRNA(Met) + 29 tRNA(Phe) + 26 tRNA(Pro) + 51 tRNA(Ser) + 40 tRNA(Thr) + 9 tRNA(Trp) + 30 tRNA(Val) + 35 tRNA(Asp) + 37 tRNA (Glu) + PAS_chr2-1_0771_peptide  (cytoplasm)

15634. r_PAS_chr2-1_0775_peptide_translation
   1438 H2O + 719 ATP + 719 GTP + 19 L-Tyrosyl-tRNA(Tyr) + 18 L-Alanyl-tRNA(Ala) + 17 L-Arginyl-tRNA(Arg) + 23 L-Asparaginyl-tRNA(Asn) + 5 L-Cysteinyl-tRNA(Cys) + 12 L-Glutaminyl-tRNA(Gln) + 19 Glycyl-tRNA(Gly) + 10 L-Histidyl-tRNA(His) + 25 L-Isoleucyl-tRNA(Ile) + 45 L-Leucyl-tRNA(Leu) + 23 L-Lysine-tRNA (Lys) + 7 L-Methionyl-tRNA (Met) + 16 L-Phenylalanyl-tRNA(Phe) + 13 L-Prolyl-tRNA(Pro) + 29 L-Seryl-tRNA(Ser) + 13 L-Threonyl-tRNA(Thr) + 3 L-Tryptophanyl-tRNA(Trp) + 21 L-Valyl-tRNA(Val) + 24 L-Aspartyl-tRNA(Asp) + 17 L-Glutamyl-tRNA(Glu) => 1438 H+ + 1438 Phosphate + 719 ADP + 719 GDP + 19 tRNA(Tyr) + 18 tRNA(Ala) + 17 tRNA(Arg) + 23 tRNA(Asn) + 5 tRNA(Cys) + 12 tRNA(Gln) + 19 tRNA(Gly) + 10 tRNA(His) + 25 tRNA(Ile) + 45 tRNA(Leu) + 23 tRNA(Lys) + 7 tRNA(Met) + 16 tRNA(Phe) + 13 tRNA(Pro) + 29 tRNA(Ser) + 13 tRNA(Thr) + 3 tRNA(Trp) + 21 tRNA(Val) + 24 tRNA(Asp) + 17 tRNA (Glu) + PAS_chr2-1_0775_peptide  (cytoplasm)

15635. r_PAS_chr2-1_0776_peptide_translation
   3614 H2O + 1807 ATP + 1807 GTP + 27 L-Tyrosyl-tRNA(Tyr) + 71 L-Alanyl-tRNA(Ala) + 29 L-Arginyl-tRNA(Arg) + 54 L-Asparaginyl-tRNA(Asn) + 5 L-Cysteinyl-tRNA(Cys) + 30 L-Glutaminyl-tRNA(Gln) + 77 Glycyl-tRNA(Gly) + 16 L-Histidyl-tRNA(His) + 55 L-Isoleucyl-tRNA(Ile) + 76 L-Leucyl-tRNA(Leu) + 70 L-Lysine-tRNA (Lys) + 15 L-Methionyl-tRNA (Met) + 48 L-Phenylalanyl-tRNA(Phe) + 36 L-Prolyl-tRNA(Pro) + 70 L-Seryl-tRNA(Ser) + 40 L-Threonyl-tRNA(Thr) + 10 L-Tryptophanyl-tRNA(Trp) + 73 L-Valyl-tRNA(Val) + 45 L-Aspartyl-tRNA(Asp) + 56 L-Glutamyl-tRNA(Glu) => 3614 H+ + 3614 Phosphate + 1807 ADP + 1807 GDP + 27 tRNA(Tyr) + 71 tRNA(Ala) + 29 tRNA(Arg) + 54 tRNA(Asn) + 5 tRNA(Cys) + 30 tRNA(Gln) + 77 tRNA(Gly) + 16 tRNA(His) + 55 tRNA(Ile) + 76 tRNA(Leu) + 70 tRNA(Lys) + 15 tRNA(Met) + 48 tRNA(Phe) + 36 tRNA(Pro) + 70 tRNA(Ser) + 40 tRNA(Thr) + 10 tRNA(Trp) + 73 tRNA(Val) + 45 tRNA(Asp) + 56 tRNA (Glu) + PAS_chr2-1_0776_peptide  (cytoplasm)

15636. r_PAS_chr2-1_0777_peptide_translation
   1438 H2O + 719 ATP + 719 GTP + 18 L-Tyrosyl-tRNA(Tyr) + 13 L-Alanyl-tRNA(Ala) + 24 L-Arginyl-tRNA(Arg) + 24 L-Asparaginyl-tRNA(Asn) + 11 L-Cysteinyl-tRNA(Cys) + 13 L-Glutaminyl-tRNA(Gln) + 23 Glycyl-tRNA(Gly) + 11 L-Histidyl-tRNA(His) + 28 L-Isoleucyl-tRNA(Ile) + 30 L-Leucyl-tRNA(Leu) + 26 L-Lysine-tRNA (Lys) + 7 L-Methionyl-tRNA (Met) + 9 L-Phenylalanyl-tRNA(Phe) + 17 L-Prolyl-tRNA(Pro) + 21 L-Seryl-tRNA(Ser) + 24 L-Threonyl-tRNA(Thr) + 4 L-Tryptophanyl-tRNA(Trp) + 20 L-Valyl-tRNA(Val) + 13 L-Aspartyl-tRNA(Asp) + 23 L-Glutamyl-tRNA(Glu) => 1438 H+ + 1438 Phosphate + 719 ADP + 719 GDP + 18 tRNA(Tyr) + 13 tRNA(Ala) + 24 tRNA(Arg) + 24 tRNA(Asn) + 11 tRNA(Cys) + 13 tRNA(Gln) + 23 tRNA(Gly) + 11 tRNA(His) + 28 tRNA(Ile) + 30 tRNA(Leu) + 26 tRNA(Lys) + 7 tRNA(Met) + 9 tRNA(Phe) + 17 tRNA(Pro) + 21 tRNA(Ser) + 24 tRNA(Thr) + 4 tRNA(Trp) + 20 tRNA(Val) + 13 tRNA(Asp) + 23 tRNA (Glu) + PAS_chr2-1_0777_peptide  (cytoplasm)

15637. r_PAS_chr2-1_0778_peptide_translation
   3610 H2O + 1805 ATP + 1805 GTP + 46 L-Tyrosyl-tRNA(Tyr) + 35 L-Alanyl-tRNA(Ala) + 39 L-Arginyl-tRNA(Arg) + 45 L-Asparaginyl-tRNA(Asn) + 8 L-Cysteinyl-tRNA(Cys) + 26 L-Glutaminyl-tRNA(Gln) + 51 Glycyl-tRNA(Gly) + 28 L-Histidyl-tRNA(His) + 60 L-Isoleucyl-tRNA(Ile) + 81 L-Leucyl-tRNA(Leu) + 49 L-Lysine-tRNA (Lys) + 17 L-Methionyl-tRNA (Met) + 51 L-Phenylalanyl-tRNA(Phe) + 44 L-Prolyl-tRNA(Pro) + 83 L-Seryl-tRNA(Ser) + 53 L-Threonyl-tRNA(Thr) + 21 L-Tryptophanyl-tRNA(Trp) + 49 L-Valyl-tRNA(Val) + 60 L-Aspartyl-tRNA(Asp) + 56 L-Glutamyl-tRNA(Glu) => 3610 H+ + 3610 Phosphate + 1805 ADP + 1805 GDP + 46 tRNA(Tyr) + 35 tRNA(Ala) + 39 tRNA(Arg) + 45 tRNA(Asn) + 8 tRNA(Cys) + 26 tRNA(Gln) + 51 tRNA(Gly) + 28 tRNA(His) + 60 tRNA(Ile) + 81 tRNA(Leu) + 49 tRNA(Lys) + 17 tRNA(Met) + 51 tRNA(Phe) + 44 tRNA(Pro) + 83 tRNA(Ser) + 53 tRNA(Thr) + 21 tRNA(Trp) + 49 tRNA(Val) + 60 tRNA(Asp) + 56 tRNA (Glu) + PAS_chr2-1_0778_peptide  (cytoplasm)

15638. r_PAS_chr2-1_0785_peptide_translation
   2810 H2O + 1405 ATP + 1405 GTP + 29 L-Tyrosyl-tRNA(Tyr) + 50 L-Alanyl-tRNA(Ala) + 25 L-Arginyl-tRNA(Arg) + 31 L-Asparaginyl-tRNA(Asn) + 9 L-Cysteinyl-tRNA(Cys) + 28 L-Glutaminyl-tRNA(Gln) + 47 Glycyl-tRNA(Gly) + 14 L-Histidyl-tRNA(His) + 53 L-Isoleucyl-tRNA(Ile) + 66 L-Leucyl-tRNA(Leu) + 61 L-Lysine-tRNA (Lys) + 9 L-Methionyl-tRNA (Met) + 22 L-Phenylalanyl-tRNA(Phe) + 22 L-Prolyl-tRNA(Pro) + 43 L-Seryl-tRNA(Ser) + 45 L-Threonyl-tRNA(Thr) + 10 L-Tryptophanyl-tRNA(Trp) + 56 L-Valyl-tRNA(Val) + 38 L-Aspartyl-tRNA(Asp) + 44 L-Glutamyl-tRNA(Glu) => 2810 H+ + 2810 Phosphate + 1405 ADP + 1405 GDP + 29 tRNA(Tyr) + 50 tRNA(Ala) + 25 tRNA(Arg) + 31 tRNA(Asn) + 9 tRNA(Cys) + 28 tRNA(Gln) + 47 tRNA(Gly) + 14 tRNA(His) + 53 tRNA(Ile) + 66 tRNA(Leu) + 61 tRNA(Lys) + 9 tRNA(Met) + 22 tRNA(Phe) + 22 tRNA(Pro) + 43 tRNA(Ser) + 45 tRNA(Thr) + 10 tRNA(Trp) + 56 tRNA(Val) + 38 tRNA(Asp) + 44 tRNA (Glu) + PAS_chr2-1_0785_peptide  (cytoplasm)

15639. r_PAS_chr2-1_0786_peptide_translation
   1554 H2O + 777 ATP + 777 GTP + 21 L-Tyrosyl-tRNA(Tyr) + 17 L-Alanyl-tRNA(Ala) + 24 L-Arginyl-tRNA(Arg) + 17 L-Asparaginyl-tRNA(Asn) + 10 L-Cysteinyl-tRNA(Cys) + 8 L-Glutaminyl-tRNA(Gln) + 27 Glycyl-tRNA(Gly) + 15 L-Histidyl-tRNA(His) + 18 L-Isoleucyl-tRNA(Ile) + 40 L-Leucyl-tRNA(Leu) + 16 L-Lysine-tRNA (Lys) + 10 L-Methionyl-tRNA (Met) + 21 L-Phenylalanyl-tRNA(Phe) + 23 L-Prolyl-tRNA(Pro) + 38 L-Seryl-tRNA(Ser) + 13 L-Threonyl-tRNA(Thr) + 8 L-Tryptophanyl-tRNA(Trp) + 24 L-Valyl-tRNA(Val) + 22 L-Aspartyl-tRNA(Asp) + 16 L-Glutamyl-tRNA(Glu) => 1554 H+ + 1554 Phosphate + 777 ADP + 777 GDP + 21 tRNA(Tyr) + 17 tRNA(Ala) + 24 tRNA(Arg) + 17 tRNA(Asn) + 10 tRNA(Cys) + 8 tRNA(Gln) + 27 tRNA(Gly) + 15 tRNA(His) + 18 tRNA(Ile) + 40 tRNA(Leu) + 16 tRNA(Lys) + 10 tRNA(Met) + 21 tRNA(Phe) + 23 tRNA(Pro) + 38 tRNA(Ser) + 13 tRNA(Thr) + 8 tRNA(Trp) + 24 tRNA(Val) + 22 tRNA(Asp) + 16 tRNA (Glu) + PAS_chr2-1_0786_peptide  (cytoplasm)

15640. r_PAS_chr2-1_0787_peptide_translation
   2522 H2O + 1261 ATP + 1261 GTP + 30 L-Tyrosyl-tRNA(Tyr) + 35 L-Alanyl-tRNA(Ala) + 14 L-Arginyl-tRNA(Arg) + 47 L-Asparaginyl-tRNA(Asn) + 6 L-Cysteinyl-tRNA(Cys) + 23 L-Glutaminyl-tRNA(Gln) + 40 Glycyl-tRNA(Gly) + 17 L-Histidyl-tRNA(His) + 30 L-Isoleucyl-tRNA(Ile) + 52 L-Leucyl-tRNA(Leu) + 17 L-Lysine-tRNA (Lys) + 14 L-Methionyl-tRNA (Met) + 35 L-Phenylalanyl-tRNA(Phe) + 35 L-Prolyl-tRNA(Pro) + 28 L-Seryl-tRNA(Ser) + 44 L-Threonyl-tRNA(Thr) + 10 L-Tryptophanyl-tRNA(Trp) + 56 L-Valyl-tRNA(Val) + 54 L-Aspartyl-tRNA(Asp) + 43 L-Glutamyl-tRNA(Glu) => 2522 H+ + 2522 Phosphate + 1261 ADP + 1261 GDP + 30 tRNA(Tyr) + 35 tRNA(Ala) + 14 tRNA(Arg) + 47 tRNA(Asn) + 6 tRNA(Cys) + 23 tRNA(Gln) + 40 tRNA(Gly) + 17 tRNA(His) + 30 tRNA(Ile) + 52 tRNA(Leu) + 17 tRNA(Lys) + 14 tRNA(Met) + 35 tRNA(Phe) + 35 tRNA(Pro) + 28 tRNA(Ser) + 44 tRNA(Thr) + 10 tRNA(Trp) + 56 tRNA(Val) + 54 tRNA(Asp) + 43 tRNA (Glu) + PAS_chr2-1_0787_peptide  (cytoplasm)

15641. r_PAS_chr2-1_0794_peptide_translation
   1358 H2O + 679 ATP + 679 GTP + 13 L-Tyrosyl-tRNA(Tyr) + 23 L-Alanyl-tRNA(Ala) + 15 L-Arginyl-tRNA(Arg) + 16 L-Asparaginyl-tRNA(Asn) + 5 L-Cysteinyl-tRNA(Cys) + 5 L-Glutaminyl-tRNA(Gln) + 21 Glycyl-tRNA(Gly) + 5 L-Histidyl-tRNA(His) + 21 L-Isoleucyl-tRNA(Ile) + 42 L-Leucyl-tRNA(Leu) + 24 L-Lysine-tRNA (Lys) + 8 L-Methionyl-tRNA (Met) + 17 L-Phenylalanyl-tRNA(Phe) + 16 L-Prolyl-tRNA(Pro) + 32 L-Seryl-tRNA(Ser) + 15 L-Threonyl-tRNA(Thr) + 5 L-Tryptophanyl-tRNA(Trp) + 17 L-Valyl-tRNA(Val) + 22 L-Aspartyl-tRNA(Asp) + 17 L-Glutamyl-tRNA(Glu) => 1358 H+ + 1358 Phosphate + 679 ADP + 679 GDP + 13 tRNA(Tyr) + 23 tRNA(Ala) + 15 tRNA(Arg) + 16 tRNA(Asn) + 5 tRNA(Cys) + 5 tRNA(Gln) + 21 tRNA(Gly) + 5 tRNA(His) + 21 tRNA(Ile) + 42 tRNA(Leu) + 24 tRNA(Lys) + 8 tRNA(Met) + 17 tRNA(Phe) + 16 tRNA(Pro) + 32 tRNA(Ser) + 15 tRNA(Thr) + 5 tRNA(Trp) + 17 tRNA(Val) + 22 tRNA(Asp) + 17 tRNA (Glu) + PAS_chr2-1_0794_peptide  (cytoplasm)

15642. r_PAS_chr2-1_0807_peptide_translation
   6506 H2O + 3253 ATP + 3253 GTP + 62 L-Tyrosyl-tRNA(Tyr) + 80 L-Alanyl-tRNA(Ala) + 77 L-Arginyl-tRNA(Arg) + 77 L-Asparaginyl-tRNA(Asn) + 19 L-Cysteinyl-tRNA(Cys) + 56 L-Glutaminyl-tRNA(Gln) + 88 Glycyl-tRNA(Gly) + 22 L-Histidyl-tRNA(His) + 112 L-Isoleucyl-tRNA(Ile) + 163 L-Leucyl-tRNA(Leu) + 117 L-Lysine-tRNA (Lys) + 39 L-Methionyl-tRNA (Met) + 64 L-Phenylalanyl-tRNA(Phe) + 63 L-Prolyl-tRNA(Pro) + 150 L-Seryl-tRNA(Ser) + 115 L-Threonyl-tRNA(Thr) + 18 L-Tryptophanyl-tRNA(Trp) + 101 L-Valyl-tRNA(Val) + 94 L-Aspartyl-tRNA(Asp) + 109 L-Glutamyl-tRNA(Glu) => 6506 H+ + 6506 Phosphate + 3253 ADP + 3253 GDP + 62 tRNA(Tyr) + 80 tRNA(Ala) + 77 tRNA(Arg) + 77 tRNA(Asn) + 19 tRNA(Cys) + 56 tRNA(Gln) + 88 tRNA(Gly) + 22 tRNA(His) + 112 tRNA(Ile) + 163 tRNA(Leu) + 117 tRNA(Lys) + 39 tRNA(Met) + 64 tRNA(Phe) + 63 tRNA(Pro) + 150 tRNA(Ser) + 115 tRNA(Thr) + 18 tRNA(Trp) + 101 tRNA(Val) + 94 tRNA(Asp) + 109 tRNA (Glu) + PAS_chr2-1_0807_peptide  (cytoplasm)

15643. r_PAS_chr2-1_0813_peptide_translation
   3722 H2O + 1861 ATP + 1861 GTP + 18 L-Tyrosyl-tRNA(Tyr) + 58 L-Alanyl-tRNA(Ala) + 16 L-Arginyl-tRNA(Arg) + 43 L-Asparaginyl-tRNA(Asn) + 17 L-Cysteinyl-tRNA(Cys) + 28 L-Glutaminyl-tRNA(Gln) + 54 Glycyl-tRNA(Gly) + 14 L-Histidyl-tRNA(His) + 79 L-Isoleucyl-tRNA(Ile) + 97 L-Leucyl-tRNA(Leu) + 56 L-Lysine-tRNA (Lys) + 22 L-Methionyl-tRNA (Met) + 44 L-Phenylalanyl-tRNA(Phe) + 29 L-Prolyl-tRNA(Pro) + 104 L-Seryl-tRNA(Ser) + 58 L-Threonyl-tRNA(Thr) + 7 L-Tryptophanyl-tRNA(Trp) + 91 L-Valyl-tRNA(Val) + 44 L-Aspartyl-tRNA(Asp) + 51 L-Glutamyl-tRNA(Glu) => 3722 H+ + 3722 Phosphate + 1861 ADP + 1861 GDP + 18 tRNA(Tyr) + 58 tRNA(Ala) + 16 tRNA(Arg) + 43 tRNA(Asn) + 17 tRNA(Cys) + 28 tRNA(Gln) + 54 tRNA(Gly) + 14 tRNA(His) + 79 tRNA(Ile) + 97 tRNA(Leu) + 56 tRNA(Lys) + 22 tRNA(Met) + 44 tRNA(Phe) + 29 tRNA(Pro) + 104 tRNA(Ser) + 58 tRNA(Thr) + 7 tRNA(Trp) + 91 tRNA(Val) + 44 tRNA(Asp) + 51 tRNA (Glu) + PAS_chr2-1_0813_peptide  (cytoplasm)

15644. r_PAS_chr2-1_0850_peptide_translation
   862 H2O + 431 ATP + 431 GTP + 5 L-Tyrosyl-tRNA(Tyr) + 18 L-Alanyl-tRNA(Ala) + 12 L-Arginyl-tRNA(Arg) + 8 L-Asparaginyl-tRNA(Asn) + 4 L-Cysteinyl-tRNA(Cys) + 4 L-Glutaminyl-tRNA(Gln) + 17 Glycyl-tRNA(Gly) + 5 L-Histidyl-tRNA(His) + 12 L-Isoleucyl-tRNA(Ile) + 19 L-Leucyl-tRNA(Leu) + 13 L-Lysine-tRNA (Lys) + 6 L-Methionyl-tRNA (Met) + 9 L-Phenylalanyl-tRNA(Phe) + 11 L-Prolyl-tRNA(Pro) + 19 L-Seryl-tRNA(Ser) + 10 L-Threonyl-tRNA(Thr) + 3 L-Tryptophanyl-tRNA(Trp) + 14 L-Valyl-tRNA(Val) + 16 L-Aspartyl-tRNA(Asp) + 10 L-Glutamyl-tRNA(Glu) => 862 H+ + 862 Phosphate + 431 ADP + 431 GDP + 5 tRNA(Tyr) + 18 tRNA(Ala) + 12 tRNA(Arg) + 8 tRNA(Asn) + 4 tRNA(Cys) + 4 tRNA(Gln) + 17 tRNA(Gly) + 5 tRNA(His) + 12 tRNA(Ile) + 19 tRNA(Leu) + 13 tRNA(Lys) + 6 tRNA(Met) + 9 tRNA(Phe) + 11 tRNA(Pro) + 19 tRNA(Ser) + 10 tRNA(Thr) + 3 tRNA(Trp) + 14 tRNA(Val) + 16 tRNA(Asp) + 10 tRNA (Glu) + PAS_chr2-1_0850_peptide  (cytoplasm)

15645. r_PAS_chr2-1_0853_peptide_translation
   2106 H2O + 1053 ATP + 1053 GTP + 15 L-Tyrosyl-tRNA(Tyr) + 49 L-Alanyl-tRNA(Ala) + 15 L-Arginyl-tRNA(Arg) + 28 L-Asparaginyl-tRNA(Asn) + 4 L-Cysteinyl-tRNA(Cys) + 20 L-Glutaminyl-tRNA(Gln) + 48 Glycyl-tRNA(Gly) + 9 L-Histidyl-tRNA(His) + 35 L-Isoleucyl-tRNA(Ile) + 37 L-Leucyl-tRNA(Leu) + 37 L-Lysine-tRNA (Lys) + 7 L-Methionyl-tRNA (Met) + 23 L-Phenylalanyl-tRNA(Phe) + 21 L-Prolyl-tRNA(Pro) + 33 L-Seryl-tRNA(Ser) + 34 L-Threonyl-tRNA(Thr) + 6 L-Tryptophanyl-tRNA(Trp) + 47 L-Valyl-tRNA(Val) + 23 L-Aspartyl-tRNA(Asp) + 35 L-Glutamyl-tRNA(Glu) => 2106 H+ + 2106 Phosphate + 1053 ADP + 1053 GDP + 15 tRNA(Tyr) + 49 tRNA(Ala) + 15 tRNA(Arg) + 28 tRNA(Asn) + 4 tRNA(Cys) + 20 tRNA(Gln) + 48 tRNA(Gly) + 9 tRNA(His) + 35 tRNA(Ile) + 37 tRNA(Leu) + 37 tRNA(Lys) + 7 tRNA(Met) + 23 tRNA(Phe) + 21 tRNA(Pro) + 33 tRNA(Ser) + 34 tRNA(Thr) + 6 tRNA(Trp) + 47 tRNA(Val) + 23 tRNA(Asp) + 35 tRNA (Glu) + PAS_chr2-1_0853_peptide  (cytoplasm)

15646. r_PAS_chr2-1_0856_peptide_translation
   986 H2O + 493 ATP + 493 GTP + 2 L-Tyrosyl-tRNA(Tyr) + 14 L-Alanyl-tRNA(Ala) + 5 L-Arginyl-tRNA(Arg) + 12 L-Asparaginyl-tRNA(Asn) + 5 L-Cysteinyl-tRNA(Cys) + 11 L-Glutaminyl-tRNA(Gln) + 19 Glycyl-tRNA(Gly) + 5 L-Histidyl-tRNA(His) + 21 L-Isoleucyl-tRNA(Ile) + 38 L-Leucyl-tRNA(Leu) + 25 L-Lysine-tRNA (Lys) + 5 L-Methionyl-tRNA (Met) + 6 L-Phenylalanyl-tRNA(Phe) + 4 L-Prolyl-tRNA(Pro) + 21 L-Seryl-tRNA(Ser) + 17 L-Threonyl-tRNA(Thr) + 14 L-Valyl-tRNA(Val) + 14 L-Aspartyl-tRNA(Asp) + 8 L-Glutamyl-tRNA(Glu) => 986 H+ + 986 Phosphate + 493 ADP + 493 GDP + 2 tRNA(Tyr) + 14 tRNA(Ala) + 5 tRNA(Arg) + 12 tRNA(Asn) + 5 tRNA(Cys) + 11 tRNA(Gln) + 19 tRNA(Gly) + 5 tRNA(His) + 21 tRNA(Ile) + 38 tRNA(Leu) + 25 tRNA(Lys) + 5 tRNA(Met) + 6 tRNA(Phe) + 4 tRNA(Pro) + 21 tRNA(Ser) + 17 tRNA(Thr) + 14 tRNA(Val) + 14 tRNA(Asp) + 8 tRNA (Glu) + PAS_chr2-1_0856_peptide  (cytoplasm)

15647. r_PAS_chr2-1_0862_peptide_translation
   1490 H2O + 745 ATP + 745 GTP + 14 L-Tyrosyl-tRNA(Tyr) + 34 L-Alanyl-tRNA(Ala) + 16 L-Arginyl-tRNA(Arg) + 24 L-Asparaginyl-tRNA(Asn) + 3 L-Cysteinyl-tRNA(Cys) + 14 L-Glutaminyl-tRNA(Gln) + 32 Glycyl-tRNA(Gly) + 5 L-Histidyl-tRNA(His) + 24 L-Isoleucyl-tRNA(Ile) + 35 L-Leucyl-tRNA(Leu) + 25 L-Lysine-tRNA (Lys) + 6 L-Methionyl-tRNA (Met) + 10 L-Phenylalanyl-tRNA(Phe) + 18 L-Prolyl-tRNA(Pro) + 23 L-Seryl-tRNA(Ser) + 20 L-Threonyl-tRNA(Thr) + 4 L-Tryptophanyl-tRNA(Trp) + 25 L-Valyl-tRNA(Val) + 23 L-Aspartyl-tRNA(Asp) + 17 L-Glutamyl-tRNA(Glu) => 1490 H+ + 1490 Phosphate + 745 ADP + 745 GDP + 14 tRNA(Tyr) + 34 tRNA(Ala) + 16 tRNA(Arg) + 24 tRNA(Asn) + 3 tRNA(Cys) + 14 tRNA(Gln) + 32 tRNA(Gly) + 5 tRNA(His) + 24 tRNA(Ile) + 35 tRNA(Leu) + 25 tRNA(Lys) + 6 tRNA(Met) + 10 tRNA(Phe) + 18 tRNA(Pro) + 23 tRNA(Ser) + 20 tRNA(Thr) + 4 tRNA(Trp) + 25 tRNA(Val) + 23 tRNA(Asp) + 17 tRNA (Glu) + PAS_chr2-1_0862_peptide  (cytoplasm)

15648. r_PAS_chr2-1_0864_peptide_translation
   1194 H2O + 597 ATP + 597 GTP + 7 L-Tyrosyl-tRNA(Tyr) + 25 L-Alanyl-tRNA(Ala) + 18 L-Arginyl-tRNA(Arg) + 11 L-Asparaginyl-tRNA(Asn) + 3 L-Cysteinyl-tRNA(Cys) + 13 L-Glutaminyl-tRNA(Gln) + 12 Glycyl-tRNA(Gly) + 6 L-Histidyl-tRNA(His) + 16 L-Isoleucyl-tRNA(Ile) + 35 L-Leucyl-tRNA(Leu) + 12 L-Lysine-tRNA (Lys) + 8 L-Methionyl-tRNA (Met) + 7 L-Phenylalanyl-tRNA(Phe) + 21 L-Prolyl-tRNA(Pro) + 29 L-Seryl-tRNA(Ser) + 17 L-Threonyl-tRNA(Thr) + L-Tryptophanyl-tRNA(Trp) + 24 L-Valyl-tRNA(Val) + 14 L-Aspartyl-tRNA(Asp) + 19 L-Glutamyl-tRNA(Glu) => 1194 H+ + 1194 Phosphate + 597 ADP + 597 GDP + 7 tRNA(Tyr) + 25 tRNA(Ala) + 18 tRNA(Arg) + 11 tRNA(Asn) + 3 tRNA(Cys) + 13 tRNA(Gln) + 12 tRNA(Gly) + 6 tRNA(His) + 16 tRNA(Ile) + 35 tRNA(Leu) + 12 tRNA(Lys) + 8 tRNA(Met) + 7 tRNA(Phe) + 21 tRNA(Pro) + 29 tRNA(Ser) + 17 tRNA(Thr) + tRNA(Trp) + 24 tRNA(Val) + 14 tRNA(Asp) + 19 tRNA (Glu) + PAS_chr2-1_0864_peptide  (cytoplasm)

15649. r_PAS_chr2-1_0868_peptide_translation
   3846 H2O + 1923 ATP + 1923 GTP + 22 L-Tyrosyl-tRNA(Tyr) + 43 L-Alanyl-tRNA(Ala) + 34 L-Arginyl-tRNA(Arg) + 52 L-Asparaginyl-tRNA(Asn) + 7 L-Cysteinyl-tRNA(Cys) + 43 L-Glutaminyl-tRNA(Gln) + 38 Glycyl-tRNA(Gly) + 17 L-Histidyl-tRNA(His) + 67 L-Isoleucyl-tRNA(Ile) + 124 L-Leucyl-tRNA(Leu) + 85 L-Lysine-tRNA (Lys) + 20 L-Methionyl-tRNA (Met) + 34 L-Phenylalanyl-tRNA(Phe) + 22 L-Prolyl-tRNA(Pro) + 85 L-Seryl-tRNA(Ser) + 46 L-Threonyl-tRNA(Thr) + 13 L-Tryptophanyl-tRNA(Trp) + 62 L-Valyl-tRNA(Val) + 71 L-Aspartyl-tRNA(Asp) + 76 L-Glutamyl-tRNA(Glu) => 3846 H+ + 3846 Phosphate + 1923 ADP + 1923 GDP + 22 tRNA(Tyr) + 43 tRNA(Ala) + 34 tRNA(Arg) + 52 tRNA(Asn) + 7 tRNA(Cys) + 43 tRNA(Gln) + 38 tRNA(Gly) + 17 tRNA(His) + 67 tRNA(Ile) + 124 tRNA(Leu) + 85 tRNA(Lys) + 20 tRNA(Met) + 34 tRNA(Phe) + 22 tRNA(Pro) + 85 tRNA(Ser) + 46 tRNA(Thr) + 13 tRNA(Trp) + 62 tRNA(Val) + 71 tRNA(Asp) + 76 tRNA (Glu) + PAS_chr2-1_0868_peptide  (cytoplasm)

15650. r_PAS_chr2-1_0870_peptide_translation
   2602 H2O + 1301 ATP + 1301 GTP + 28 L-Tyrosyl-tRNA(Tyr) + 20 L-Alanyl-tRNA(Ala) + 32 L-Arginyl-tRNA(Arg) + 47 L-Asparaginyl-tRNA(Asn) + 7 L-Cysteinyl-tRNA(Cys) + 28 L-Glutaminyl-tRNA(Gln) + 29 Glycyl-tRNA(Gly) + 16 L-Histidyl-tRNA(His) + 35 L-Isoleucyl-tRNA(Ile) + 74 L-Leucyl-tRNA(Leu) + 48 L-Lysine-tRNA (Lys) + 10 L-Methionyl-tRNA (Met) + 27 L-Phenylalanyl-tRNA(Phe) + 23 L-Prolyl-tRNA(Pro) + 59 L-Seryl-tRNA(Ser) + 37 L-Threonyl-tRNA(Thr) + 7 L-Tryptophanyl-tRNA(Trp) + 28 L-Valyl-tRNA(Val) + 45 L-Aspartyl-tRNA(Asp) + 50 L-Glutamyl-tRNA(Glu) => 2602 H+ + 2602 Phosphate + 1301 ADP + 1301 GDP + 28 tRNA(Tyr) + 20 tRNA(Ala) + 32 tRNA(Arg) + 47 tRNA(Asn) + 7 tRNA(Cys) + 28 tRNA(Gln) + 29 tRNA(Gly) + 16 tRNA(His) + 35 tRNA(Ile) + 74 tRNA(Leu) + 48 tRNA(Lys) + 10 tRNA(Met) + 27 tRNA(Phe) + 23 tRNA(Pro) + 59 tRNA(Ser) + 37 tRNA(Thr) + 7 tRNA(Trp) + 28 tRNA(Val) + 45 tRNA(Asp) + 50 tRNA (Glu) + PAS_chr2-1_0870_peptide  (cytoplasm)

15651. r_PAS_chr2-1_0871_peptide_translation
   2134 H2O + 1067 ATP + 1067 GTP + 6 L-Tyrosyl-tRNA(Tyr) + 31 L-Alanyl-tRNA(Ala) + 19 L-Arginyl-tRNA(Arg) + 28 L-Asparaginyl-tRNA(Asn) + 4 L-Cysteinyl-tRNA(Cys) + 22 L-Glutaminyl-tRNA(Gln) + 31 Glycyl-tRNA(Gly) + 11 L-Histidyl-tRNA(His) + 36 L-Isoleucyl-tRNA(Ile) + 43 L-Leucyl-tRNA(Leu) + 37 L-Lysine-tRNA (Lys) + 10 L-Methionyl-tRNA (Met) + 12 L-Phenylalanyl-tRNA(Phe) + 32 L-Prolyl-tRNA(Pro) + 41 L-Seryl-tRNA(Ser) + 33 L-Threonyl-tRNA(Thr) + 5 L-Tryptophanyl-tRNA(Trp) + 32 L-Valyl-tRNA(Val) + 65 L-Aspartyl-tRNA(Asp) + 35 L-Glutamyl-tRNA(Glu) => 2134 H+ + 2134 Phosphate + 1067 ADP + 1067 GDP + 6 tRNA(Tyr) + 31 tRNA(Ala) + 19 tRNA(Arg) + 28 tRNA(Asn) + 4 tRNA(Cys) + 22 tRNA(Gln) + 31 tRNA(Gly) + 11 tRNA(His) + 36 tRNA(Ile) + 43 tRNA(Leu) + 37 tRNA(Lys) + 10 tRNA(Met) + 12 tRNA(Phe) + 32 tRNA(Pro) + 41 tRNA(Ser) + 33 tRNA(Thr) + 5 tRNA(Trp) + 32 tRNA(Val) + 65 tRNA(Asp) + 35 tRNA (Glu) + PAS_chr2-1_0871_peptide  (cytoplasm)

15652. r_PAS_chr2-1_0878_peptide_translation
   2614 H2O + 1307 ATP + 1307 GTP + 22 L-Tyrosyl-tRNA(Tyr) + 42 L-Alanyl-tRNA(Ala) + 27 L-Arginyl-tRNA(Arg) + 35 L-Asparaginyl-tRNA(Asn) + 5 L-Cysteinyl-tRNA(Cys) + 19 L-Glutaminyl-tRNA(Gln) + 49 Glycyl-tRNA(Gly) + 14 L-Histidyl-tRNA(His) + 40 L-Isoleucyl-tRNA(Ile) + 60 L-Leucyl-tRNA(Leu) + 45 L-Lysine-tRNA (Lys) + 18 L-Methionyl-tRNA (Met) + 31 L-Phenylalanyl-tRNA(Phe) + 26 L-Prolyl-tRNA(Pro) + 56 L-Seryl-tRNA(Ser) + 28 L-Threonyl-tRNA(Thr) + 13 L-Tryptophanyl-tRNA(Trp) + 39 L-Valyl-tRNA(Val) + 48 L-Aspartyl-tRNA(Asp) + 36 L-Glutamyl-tRNA(Glu) => 2614 H+ + 2614 Phosphate + 1307 ADP + 1307 GDP + 22 tRNA(Tyr) + 42 tRNA(Ala) + 27 tRNA(Arg) + 35 tRNA(Asn) + 5 tRNA(Cys) + 19 tRNA(Gln) + 49 tRNA(Gly) + 14 tRNA(His) + 40 tRNA(Ile) + 60 tRNA(Leu) + 45 tRNA(Lys) + 18 tRNA(Met) + 31 tRNA(Phe) + 26 tRNA(Pro) + 56 tRNA(Ser) + 28 tRNA(Thr) + 13 tRNA(Trp) + 39 tRNA(Val) + 48 tRNA(Asp) + 36 tRNA (Glu) + PAS_chr2-1_0878_peptide  (cytoplasm)

15653. r_PAS_chr2-1_0885_peptide_translation
   1178 H2O + 589 ATP + 589 GTP + 12 L-Tyrosyl-tRNA(Tyr) + 16 L-Alanyl-tRNA(Ala) + 7 L-Arginyl-tRNA(Arg) + 9 L-Asparaginyl-tRNA(Asn) + 5 L-Cysteinyl-tRNA(Cys) + 8 L-Glutaminyl-tRNA(Gln) + 16 Glycyl-tRNA(Gly) + 10 L-Histidyl-tRNA(His) + 21 L-Isoleucyl-tRNA(Ile) + 29 L-Leucyl-tRNA(Leu) + 23 L-Lysine-tRNA (Lys) + 9 L-Methionyl-tRNA (Met) + 15 L-Phenylalanyl-tRNA(Phe) + 16 L-Prolyl-tRNA(Pro) + 18 L-Seryl-tRNA(Ser) + 14 L-Threonyl-tRNA(Thr) + 4 L-Tryptophanyl-tRNA(Trp) + 20 L-Valyl-tRNA(Val) + 19 L-Aspartyl-tRNA(Asp) + 23 L-Glutamyl-tRNA(Glu) => 1178 H+ + 1178 Phosphate + 589 ADP + 589 GDP + 12 tRNA(Tyr) + 16 tRNA(Ala) + 7 tRNA(Arg) + 9 tRNA(Asn) + 5 tRNA(Cys) + 8 tRNA(Gln) + 16 tRNA(Gly) + 10 tRNA(His) + 21 tRNA(Ile) + 29 tRNA(Leu) + 23 tRNA(Lys) + 9 tRNA(Met) + 15 tRNA(Phe) + 16 tRNA(Pro) + 18 tRNA(Ser) + 14 tRNA(Thr) + 4 tRNA(Trp) + 20 tRNA(Val) + 19 tRNA(Asp) + 23 tRNA (Glu) + PAS_chr2-1_0885_peptide  (cytoplasm)

15654. r_PAS_chr2-2_0009_peptide_translation
   2090 H2O + 1045 ATP + 1045 GTP + 16 L-Tyrosyl-tRNA(Tyr) + 32 L-Alanyl-tRNA(Ala) + 21 L-Arginyl-tRNA(Arg) + 20 L-Asparaginyl-tRNA(Asn) + 6 L-Cysteinyl-tRNA(Cys) + 21 L-Glutaminyl-tRNA(Gln) + 33 Glycyl-tRNA(Gly) + 8 L-Histidyl-tRNA(His) + 46 L-Isoleucyl-tRNA(Ile) + 44 L-Leucyl-tRNA(Leu) + 20 L-Lysine-tRNA (Lys) + 19 L-Methionyl-tRNA (Met) + 24 L-Phenylalanyl-tRNA(Phe) + 18 L-Prolyl-tRNA(Pro) + 30 L-Seryl-tRNA(Ser) + 33 L-Threonyl-tRNA(Thr) + 22 L-Tryptophanyl-tRNA(Trp) + 45 L-Valyl-tRNA(Val) + 29 L-Aspartyl-tRNA(Asp) + 35 L-Glutamyl-tRNA(Glu) => 2090 H+ + 2090 Phosphate + 1045 ADP + 1045 GDP + 16 tRNA(Tyr) + 32 tRNA(Ala) + 21 tRNA(Arg) + 20 tRNA(Asn) + 6 tRNA(Cys) + 21 tRNA(Gln) + 33 tRNA(Gly) + 8 tRNA(His) + 46 tRNA(Ile) + 44 tRNA(Leu) + 20 tRNA(Lys) + 19 tRNA(Met) + 24 tRNA(Phe) + 18 tRNA(Pro) + 30 tRNA(Ser) + 33 tRNA(Thr) + 22 tRNA(Trp) + 45 tRNA(Val) + 29 tRNA(Asp) + 35 tRNA (Glu) + PAS_chr2-2_0009_peptide  (cytoplasm)

15655. r_PAS_chr2-2_0017_peptide_translation
   2626 H2O + 1313 ATP + 1313 GTP + 28 L-Tyrosyl-tRNA(Tyr) + 31 L-Alanyl-tRNA(Ala) + 22 L-Arginyl-tRNA(Arg) + 41 L-Asparaginyl-tRNA(Asn) + 8 L-Cysteinyl-tRNA(Cys) + 22 L-Glutaminyl-tRNA(Gln) + 46 Glycyl-tRNA(Gly) + 17 L-Histidyl-tRNA(His) + 31 L-Isoleucyl-tRNA(Ile) + 60 L-Leucyl-tRNA(Leu) + 43 L-Lysine-tRNA (Lys) + 14 L-Methionyl-tRNA (Met) + 29 L-Phenylalanyl-tRNA(Phe) + 24 L-Prolyl-tRNA(Pro) + 69 L-Seryl-tRNA(Ser) + 35 L-Threonyl-tRNA(Thr) + 6 L-Tryptophanyl-tRNA(Trp) + 29 L-Valyl-tRNA(Val) + 55 L-Aspartyl-tRNA(Asp) + 46 L-Glutamyl-tRNA(Glu) => 2626 H+ + 2626 Phosphate + 1313 ADP + 1313 GDP + 28 tRNA(Tyr) + 31 tRNA(Ala) + 22 tRNA(Arg) + 41 tRNA(Asn) + 8 tRNA(Cys) + 22 tRNA(Gln) + 46 tRNA(Gly) + 17 tRNA(His) + 31 tRNA(Ile) + 60 tRNA(Leu) + 43 tRNA(Lys) + 14 tRNA(Met) + 29 tRNA(Phe) + 24 tRNA(Pro) + 69 tRNA(Ser) + 35 tRNA(Thr) + 6 tRNA(Trp) + 29 tRNA(Val) + 55 tRNA(Asp) + 46 tRNA (Glu) + PAS_chr2-2_0017_peptide  (cytoplasm)

15656. r_PAS_chr2-2_0021_peptide_translation
   1738 H2O + 869 ATP + 869 GTP + 16 L-Tyrosyl-tRNA(Tyr) + 29 L-Alanyl-tRNA(Ala) + 22 L-Arginyl-tRNA(Arg) + 20 L-Asparaginyl-tRNA(Asn) + 3 L-Cysteinyl-tRNA(Cys) + 10 L-Glutaminyl-tRNA(Gln) + 39 Glycyl-tRNA(Gly) + 3 L-Histidyl-tRNA(His) + 25 L-Isoleucyl-tRNA(Ile) + 50 L-Leucyl-tRNA(Leu) + 38 L-Lysine-tRNA (Lys) + 4 L-Methionyl-tRNA (Met) + 15 L-Phenylalanyl-tRNA(Phe) + 30 L-Prolyl-tRNA(Pro) + 33 L-Seryl-tRNA(Ser) + 19 L-Threonyl-tRNA(Thr) + 2 L-Tryptophanyl-tRNA(Trp) + 29 L-Valyl-tRNA(Val) + 26 L-Aspartyl-tRNA(Asp) + 21 L-Glutamyl-tRNA(Glu) => 1738 H+ + 1738 Phosphate + 869 ADP + 869 GDP + 16 tRNA(Tyr) + 29 tRNA(Ala) + 22 tRNA(Arg) + 20 tRNA(Asn) + 3 tRNA(Cys) + 10 tRNA(Gln) + 39 tRNA(Gly) + 3 tRNA(His) + 25 tRNA(Ile) + 50 tRNA(Leu) + 38 tRNA(Lys) + 4 tRNA(Met) + 15 tRNA(Phe) + 30 tRNA(Pro) + 33 tRNA(Ser) + 19 tRNA(Thr) + 2 tRNA(Trp) + 29 tRNA(Val) + 26 tRNA(Asp) + 21 tRNA (Glu) + PAS_chr2-2_0021_peptide  (cytoplasm)

15657. r_PAS_chr2-2_0024_peptide_translation
   4702 H2O + 2351 ATP + 2351 GTP + 36 L-Tyrosyl-tRNA(Tyr) + 112 L-Alanyl-tRNA(Ala) + 62 L-Arginyl-tRNA(Arg) + 47 L-Asparaginyl-tRNA(Asn) + 11 L-Cysteinyl-tRNA(Cys) + 39 L-Glutaminyl-tRNA(Gln) + 86 Glycyl-tRNA(Gly) + 27 L-Histidyl-tRNA(His) + 79 L-Isoleucyl-tRNA(Ile) + 95 L-Leucyl-tRNA(Leu) + 65 L-Lysine-tRNA (Lys) + 33 L-Methionyl-tRNA (Met) + 42 L-Phenylalanyl-tRNA(Phe) + 58 L-Prolyl-tRNA(Pro) + 66 L-Seryl-tRNA(Ser) + 62 L-Threonyl-tRNA(Thr) + 8 L-Tryptophanyl-tRNA(Trp) + 96 L-Valyl-tRNA(Val) + 67 L-Aspartyl-tRNA(Asp) + 84 L-Glutamyl-tRNA(Glu) => 4702 H+ + 4702 Phosphate + 2351 ADP + 2351 GDP + 36 tRNA(Tyr) + 112 tRNA(Ala) + 62 tRNA(Arg) + 47 tRNA(Asn) + 11 tRNA(Cys) + 39 tRNA(Gln) + 86 tRNA(Gly) + 27 tRNA(His) + 79 tRNA(Ile) + 95 tRNA(Leu) + 65 tRNA(Lys) + 33 tRNA(Met) + 42 tRNA(Phe) + 58 tRNA(Pro) + 66 tRNA(Ser) + 62 tRNA(Thr) + 8 tRNA(Trp) + 96 tRNA(Val) + 67 tRNA(Asp) + 84 tRNA (Glu) + PAS_chr2-2_0024_peptide  (cytoplasm)

15658. r_PAS_chr2-2_0034_peptide_translation
   1194 H2O + 597 ATP + 597 GTP + 10 L-Tyrosyl-tRNA(Tyr) + 27 L-Alanyl-tRNA(Ala) + 11 L-Arginyl-tRNA(Arg) + 9 L-Asparaginyl-tRNA(Asn) + 3 L-Cysteinyl-tRNA(Cys) + 8 L-Glutaminyl-tRNA(Gln) + 25 Glycyl-tRNA(Gly) + 5 L-Histidyl-tRNA(His) + 11 L-Isoleucyl-tRNA(Ile) + 37 L-Leucyl-tRNA(Leu) + 21 L-Lysine-tRNA (Lys) + 6 L-Methionyl-tRNA (Met) + 12 L-Phenylalanyl-tRNA(Phe) + 13 L-Prolyl-tRNA(Pro) + 20 L-Seryl-tRNA(Ser) + 18 L-Threonyl-tRNA(Thr) + 2 L-Tryptophanyl-tRNA(Trp) + 24 L-Valyl-tRNA(Val) + 18 L-Aspartyl-tRNA(Asp) + 18 L-Glutamyl-tRNA(Glu) => 1194 H+ + 1194 Phosphate + 597 ADP + 597 GDP + 10 tRNA(Tyr) + 27 tRNA(Ala) + 11 tRNA(Arg) + 9 tRNA(Asn) + 3 tRNA(Cys) + 8 tRNA(Gln) + 25 tRNA(Gly) + 5 tRNA(His) + 11 tRNA(Ile) + 37 tRNA(Leu) + 21 tRNA(Lys) + 6 tRNA(Met) + 12 tRNA(Phe) + 13 tRNA(Pro) + 20 tRNA(Ser) + 18 tRNA(Thr) + 2 tRNA(Trp) + 24 tRNA(Val) + 18 tRNA(Asp) + 18 tRNA (Glu) + PAS_chr2-2_0034_peptide  (cytoplasm)

15659. r_PAS_chr2-2_0035_peptide_translation
   594 H2O + 297 ATP + 297 GTP + 7 L-Tyrosyl-tRNA(Tyr) + 9 L-Alanyl-tRNA(Ala) + 13 L-Arginyl-tRNA(Arg) + 6 L-Asparaginyl-tRNA(Asn) + L-Cysteinyl-tRNA(Cys) + 6 L-Glutaminyl-tRNA(Gln) + 9 Glycyl-tRNA(Gly) + 3 L-Histidyl-tRNA(His) + 8 L-Isoleucyl-tRNA(Ile) + 12 L-Leucyl-tRNA(Leu) + 10 L-Lysine-tRNA (Lys) + 5 L-Methionyl-tRNA (Met) + 7 L-Phenylalanyl-tRNA(Phe) + 10 L-Prolyl-tRNA(Pro) + 7 L-Seryl-tRNA(Ser) + 7 L-Threonyl-tRNA(Thr) + 5 L-Tryptophanyl-tRNA(Trp) + 6 L-Valyl-tRNA(Val) + 7 L-Aspartyl-tRNA(Asp) + 10 L-Glutamyl-tRNA(Glu) => 594 H+ + 594 Phosphate + 297 ADP + 297 GDP + 7 tRNA(Tyr) + 9 tRNA(Ala) + 13 tRNA(Arg) + 6 tRNA(Asn) + tRNA(Cys) + 6 tRNA(Gln) + 9 tRNA(Gly) + 3 tRNA(His) + 8 tRNA(Ile) + 12 tRNA(Leu) + 10 tRNA(Lys) + 5 tRNA(Met) + 7 tRNA(Phe) + 10 tRNA(Pro) + 7 tRNA(Ser) + 7 tRNA(Thr) + 5 tRNA(Trp) + 6 tRNA(Val) + 7 tRNA(Asp) + 10 tRNA (Glu) + PAS_chr2-2_0035_peptide  (cytoplasm)

15660. r_PAS_chr2-2_0036_peptide_translation
   2458 H2O + 1229 ATP + 1229 GTP + 37 L-Tyrosyl-tRNA(Tyr) + 34 L-Alanyl-tRNA(Ala) + 25 L-Arginyl-tRNA(Arg) + 26 L-Asparaginyl-tRNA(Asn) + 7 L-Cysteinyl-tRNA(Cys) + 15 L-Glutaminyl-tRNA(Gln) + 23 Glycyl-tRNA(Gly) + 16 L-Histidyl-tRNA(His) + 47 L-Isoleucyl-tRNA(Ile) + 90 L-Leucyl-tRNA(Leu) + 27 L-Lysine-tRNA (Lys) + 10 L-Methionyl-tRNA (Met) + 50 L-Phenylalanyl-tRNA(Phe) + 34 L-Prolyl-tRNA(Pro) + 56 L-Seryl-tRNA(Ser) + 22 L-Threonyl-tRNA(Thr) + 10 L-Tryptophanyl-tRNA(Trp) + 41 L-Valyl-tRNA(Val) + 24 L-Aspartyl-tRNA(Asp) + 20 L-Glutamyl-tRNA(Glu) => 2458 H+ + 2458 Phosphate + 1229 ADP + 1229 GDP + 37 tRNA(Tyr) + 34 tRNA(Ala) + 25 tRNA(Arg) + 26 tRNA(Asn) + 7 tRNA(Cys) + 15 tRNA(Gln) + 23 tRNA(Gly) + 16 tRNA(His) + 47 tRNA(Ile) + 90 tRNA(Leu) + 27 tRNA(Lys) + 10 tRNA(Met) + 50 tRNA(Phe) + 34 tRNA(Pro) + 56 tRNA(Ser) + 22 tRNA(Thr) + 10 tRNA(Trp) + 41 tRNA(Val) + 24 tRNA(Asp) + 20 tRNA (Glu) + PAS_chr2-2_0036_peptide  (cytoplasm)